Porphyrin metabolism - Hydrogenophaga sp. RAC07
KEGG pathway hyr00860
Organism: Hydrogenophaga sp. RAC07 (Prokaryotes > Bacteria > Betaproteobacteria > Hydrogenophaga)
Projected from a reference pathway through KEGG orthologs, so not all of it need apply to this organism.
Only part of this genome's gene assignments is listed here.
Class: Metabolism > Metabolism of cofactors and vitamins

## Heme biosynthesis, plants and bacteria, glutamate => heme (module M00121, complete in this genome)
Step 1: L-Glutamate => L-Glutamyl-tRNA(Glu). tRNA(Glu) + L-Glutamate + ATP <=> L-Glutamyl-tRNA(Glu) + Diphosphate + AMP (R05578, EC 6.1.1.17). Catalysed by glutamyl-tRNA synthetase: gltX (BSY239_2606).
Step 2: L-Glutamyl-tRNA(Glu) => (S)-4-Amino-5-oxopentanoate. L-Glutamyl-tRNA(Glu) + NADPH + H+ <=> (S)-4-Amino-5-oxopentanoate + tRNA(Glu) + NADP+ (R04109, EC 1.2.1.70). Catalysed by glutamyl-tRNA reductase: hemA (BSY239_578).
Step 3: (S)-4-Amino-5-oxopentanoate => 5-Aminolevulinate. 5-Aminolevulinate <=> (S)-4-Amino-5-oxopentanoate (R02272, EC 5.4.3.8). Catalysed by glutamate-1-semialdehyde 2,1-aminomutase: hemL (BSY239_3498), BSY239_4063, BSY239_877.
Step 4: 5-Aminolevulinate => Porphobilinogen. 2 5-Aminolevulinate <=> Porphobilinogen + 2 H2O (R00036, EC 4.2.1.24). Catalysed by porphobilinogen synthase: BSY239_4309.
Step 5: Porphobilinogen => Hydroxymethylbilane. 4 Porphobilinogen + H2O <=> Hydroxymethylbilane + 4 Ammonia (R00084, EC 2.5.1.61). Catalysed by hydroxymethylbilane synthase: hemC (BSY239_704).
Step 6: Hydroxymethylbilane => Uroporphyrinogen III. Hydroxymethylbilane <=> Uroporphyrinogen III + H2O (R03165, EC 4.2.1.75). Catalysed by uroporphyrinogen-III synthase: BSY239_705.
Step 7: Uroporphyrinogen III => Coproporphyrinogen III. Uroporphyrinogen III <=> Coproporphyrinogen III + 4 CO2 (R03197, EC 4.1.1.37). Catalysed by uroporphyrinogen decarboxylase: hemE (BSY239_3681).
Step 8: Coproporphyrinogen III => Protoporphyrinogen IX. Coproporphyrinogen III + Oxygen <=> Protoporphyrinogen IX + 2 CO2 + 2 H2O (R03220, EC 1.3.3.3). Catalysed by coproporphyrinogen III oxidase: BSY239_1804. Alternatively: Coproporphyrinogen III + 2 S-Adenosyl-L-methionine <=> Protoporphyrinogen IX + 2 CO2 + 2 L-Methionine + 2 5'-Deoxyadenosine (R06895, EC 1.3.98.3). Catalysed by oxygen-independent coproporphyrinogen III oxidase: hemN (BSY239_1447).
Step 9: Protoporphyrinogen IX => Protoporphyrin. Reaction R03222 or R09489 or R12605.
Step 10: Protoporphyrin => Heme. Protoporphyrin + Fe2+ <=> Heme + 2 H+ (R00310, EC 4.98.1.1). Catalysed by protoporphyrin/coproporphyrin ferrochelatase: hemH (BSY239_1270).

## Cobalamin biosynthesis, cobyrinate a,c-diamide => cobalamin (module M00122, complete in this genome)
Step 1: Cob(II)yrinate a,c diamide => Adenosyl cobyrinate a,c diamide. 2 ATP + 2 Cob(II)yrinate a,c diamide + [Reduced NADPH---hemoprotein reductase] <=> 2 Triphosphate + 2 Adenosyl cobyrinate a,c diamide + [Oxidized NADPH---hemoprotein reductase] (R12184, EC 2.5.1.17). Catalysed by cob(I)alamin adenosyltransferase: BSY239_4030; cob(I)alamin adenosyltransferase: cobO (BSY239_2015).
Step 2: Adenosyl cobyrinate a,c diamide => Adenosyl cobyrinate hexaamide. Adenosyl cobyrinate a,c diamide + 4 L-Glutamine + 4 ATP + 4 H2O <=> Adenosyl cobyrinate hexaamide + 4 L-Glutamate + 4 Orthophosphate + 4 ADP (R05225, EC 6.3.5.10). Catalysed by adenosylcobyric acid synthase: cobQ (BSY239_2008).
Step 3: Adenosyl cobyrinate hexaamide => Adenosyl cobinamide. ATP + Adenosyl cobyrinate hexaamide + (R)-1-Aminopropan-2-ol <=> ADP + Orthophosphate + Adenosyl cobinamide (R07302, EC 6.3.1.10). Catalysed by adenosylcobinamide-phosphate synthase: cobD (BSY239_2010), BSY239_953.
Step 4: Adenosyl cobinamide => Adenosyl cobinamide phosphate. Adenosyl cobinamide + ATP <=> Adenosyl cobinamide phosphate + ADP (R05221, EC 2.7.1.156). Catalysed by adenosylcobinamide kinase / adenosylcobinamide-phosphate guanylyltransferase: BSY239_2019. Alternatively: Adenosyl cobinamide + GTP <=> Adenosyl cobinamide phosphate + GDP (R06558, EC 2.7.1.156). Catalysed by adenosylcobinamide kinase / adenosylcobinamide-phosphate guanylyltransferase: BSY239_2019.
  Alternative to steps 3-4: Adenosyl cobyrinate hexaamide => Adenosyl cobinamide phosphate. Adenosyl cobyrinate hexaamide + D-1-Aminopropan-2-ol O-phosphate + ATP <=> Adenosyl cobinamide phosphate + ADP + Orthophosphate (R06529, EC 6.3.1.10). Catalysed by adenosylcobinamide-phosphate synthase: cobD, BSY239_953.
Step 5: Adenosyl cobinamide phosphate => Adenosine-GDP-cobinamide. Adenosyl cobinamide phosphate + GTP <=> Adenosine-GDP-cobinamide + Diphosphate (R05222, EC 2.7.7.62). Catalysed by adenosylcobinamide kinase / adenosylcobinamide-phosphate guanylyltransferase: BSY239_2019.
Step 6: New starting compound: Dimethylbenzimidazole => N1-(5-Phospho-alpha-D-ribosyl)-5,6-dimethylbenzimidazole. Nicotinate D-ribonucleotide + Dimethylbenzimidazole <=> Nicotinate + N1-(5-Phospho-alpha-D-ribosyl)-5,6-dimethylbenzimidazole + H+ (R04148, EC 2.4.2.21). Catalysed by nicotinate-nucleotide--dimethylbenzimidazole phosphoribosyltransferase: cobT (BSY239_2007), BSY239_3146.
Step 7: N1-(5-Phospho-alpha-D-ribosyl)-5,6-dimethylbenzimidazole => alpha-Ribazole. N1-(5-Phospho-alpha-D-ribosyl)-5,6-dimethylbenzimidazole + H2O <=> alpha-Ribazole + Orthophosphate (R04594, EC 3.1.3.73). Catalysed by alpha-ribazole phosphatase: BSY239_2005.
Step 8: Adenosine-GDP-cobinamide + alpha-Ribazole => Cobamide coenzyme. Cobamide coenzyme + GMP <=> Adenosine-GDP-cobinamide + alpha-Ribazole (R05223, EC 2.7.8.26). Catalysed by adenosylcobinamide-GDP ribazoletransferase: BSY239_2006.

## Further reactions
  Uroporphyrinogen III => Precorrin 2. 2 S-Adenosyl-L-methionine + Uroporphyrinogen III <=> 2 S-Adenosyl-L-homocysteine + Precorrin 2 (R03194, EC 2.1.1.107). Catalysed by uroporphyrin-III C-methyltransferase: cobA (BSY239_2301); uroporphyrin-III C-methyltransferase: BSY239_706.
  Sirohydrochlorin => Cobalt-sirohydrochlorin. Sirohydrochlorin + Cobalt ion <=> Cobalt-sirohydrochlorin + 2 H+ (R05807, EC 4.99.1.3). Catalysed by sirohydrochlorin cobaltochelatase: BSY239_1773.
  Cobyrinate => Cob(II)yrinate a,c diamide. Cobyrinate + 2 L-Glutamine + 2 ATP + 2 H2O <=> Cob(II)yrinate a,c diamide + 2 L-Glutamate + 2 ADP + 2 Orthophosphate (R05815, EC 6.3.5.11). Catalysed by cobyrinic acid a,c-diamide synthase: cobB (BSY239_2021).
  Hydrogenobyrinate => Hydrogenobyrinate a,c diamide. Hydrogenobyrinate + 2 L-Glutamine + 2 ATP + 2 H2O <=> Hydrogenobyrinate a,c diamide + 2 Orthophosphate + 2 L-Glutamate + 2 ADP (R05224, EC 6.3.5.9). Catalysed by cobyrinic acid a,c-diamide synthase: cobB.
  Coproporphyrin III => Fe-coproporphyrin III. Fe-coproporphyrin III + 2 H+ <=> Coproporphyrin III + Fe2+ (R11329, EC 4.99.1.9). Catalysed by protoporphyrin/coproporphyrin ferrochelatase: hemH.
  Cob(I)yrinate a,c diamide => Adenosyl cobyrinate a,c diamide. Cob(I)yrinate a,c diamide + ATP <=> Adenosyl cobyrinate a,c diamide + Triphosphate (R05220, EC 2.5.1.17). Catalysed by cob(I)alamin adenosyltransferase: BSY239_4030; cob(I)alamin adenosyltransferase: cobO.
  Uroporphyrinogen I => Coproporphyrinogen I. Uroporphyrinogen I <=> Coproporphyrinogen I + 4 CO2 (R04972, EC 4.1.1.37). Catalysed by uroporphyrinogen decarboxylase: hemE.
  Protoporphyrin => Magnesium protoporphyrin. ATP + Protoporphyrin + Magnesium cation + H2O <=> ADP + Orthophosphate + Magnesium protoporphyrin + 2 H+ (R03877, EC 6.6.1.1). Catalysed by magnesium chelatase subunit H: bchH (BSY239_1286); magnesium chelatase subunit D: BSY239_1395; magnesium chelatase subunit I: bchI (BSY239_1396).
  Magnesium protoporphyrin => Magnesium protoporphyrin monomethyl ester. S-Adenosyl-L-methionine + Magnesium protoporphyrin <=> S-Adenosyl-L-homocysteine + Magnesium protoporphyrin monomethyl ester (R04237, EC 2.1.1.11). Catalysed by magnesium-protoporphyrin O-methyltransferase: bchM (BSY239_1288).
  Magnesium protoporphyrin monomethyl ester => 13(1)-Hydroxy-magnesium-protoporphyrin IX 13-monomethyl ester. Magnesium protoporphyrin monomethyl ester + NADPH + H+ + Oxygen <=> 13(1)-Hydroxy-magnesium-protoporphyrin IX 13-monomethyl ester + NADP+ + H2O (R06265, EC 1.14.13.81). Catalysed by magnesium-protoporphyrin IX monomethyl ester (oxidative) cyclase: acsF (BSY239_1293).
  13(1)-Hydroxy-magnesium-protoporphyrin IX 13-monomethyl ester => 13(1)-Oxo-magnesium-protoporphyrin IX 13-monomethyl ester. 13(1)-Hydroxy-magnesium-protoporphyrin IX 13-monomethyl ester + NADPH + H+ + Oxygen <=> 13(1)-Oxo-magnesium-protoporphyrin IX 13-monomethyl ester + NADP+ + 2 H2O (R06266, EC 1.14.13.81). Catalysed by magnesium-protoporphyrin IX monomethyl ester (oxidative) cyclase: acsF.
  13(1)-Oxo-magnesium-protoporphyrin IX 13-monomethyl ester => Divinylprotochlorophyllide. 13(1)-Oxo-magnesium-protoporphyrin IX 13-monomethyl ester + NADPH + H+ + Oxygen <=> Divinylprotochlorophyllide + NADP+ + 2 H2O (R06267, EC 1.14.13.81). Catalysed by magnesium-protoporphyrin IX monomethyl ester (oxidative) cyclase: acsF.
  Chlorophyllide => Chlorophyll a. Chlorophyllide + Phytyl diphosphate <=> Chlorophyll a + Diphosphate (R06284, EC 2.5.1.62). Catalysed by chlorophyll/bacteriochlorophyll a synthase: bchG (BSY239_1280).
  Chlorophyllide => 3-Vinylbacteriochlorophyllide a. Chlorophyllide + 2 Reduced ferredoxin + ATP + H2O + 2 H+ <=> 3-Vinylbacteriochlorophyllide a + 2 Oxidized ferredoxin + ADP + Orthophosphate (R09053, EC 1.3.7.15). Catalysed by 3,8-divinyl chlorophyllide a/chlorophyllide a reductase subunit X: BSY239_1381; 3,8-divinyl chlorophyllide a/chlorophyllide a reductase subunit Y: bchY (BSY239_1380); 3,8-divinyl chlorophyllide a/chlorophyllide a reductase subunit Z: bchZ (BSY239_1379).
  3-Vinylbacteriochlorophyllide a => 3-Hydroxyethylbacteriochlorophyllide a. 3-Vinylbacteriochlorophyllide a + H2O <=> 3-Hydroxyethylbacteriochlorophyllide a (R09054, EC 4.2.1.165). Catalysed by 3-vinyl bacteriochlorophyllide hydratase: bchF (BSY239_1283).
  3-Hydroxyethylbacteriochlorophyllide a => Bacteriochlorophyllide a. 3-Hydroxyethylbacteriochlorophyllide a + NAD+ <=> Bacteriochlorophyllide a + NADH + H+ (R09055, EC 1.1.1.396). Catalysed by bacteriochlorophyllide a dehydrogenase: bchC (BSY239_1382).
  Bacteriochlorophyllide b => Geranylgeranyl bacteriochlorophyllide b. Bacteriochlorophyllide b + Geranylgeranyl diphosphate <=> Geranylgeranyl bacteriochlorophyllide b + Diphosphate (R11517, EC 2.5.1.133). Catalysed by chlorophyll/bacteriochlorophyll a synthase: bchG.
  Geranylgeranyl bacteriochlorophyllide b => Bacteriochlorophyll b. Geranylgeranyl bacteriochlorophyllide b + 3 NADPH + 3 H+ <=> Bacteriochlorophyll b + 3 NADP+ (R11518, EC 1.3.1.111). Catalysed by geranylgeranyl diphosphate/geranylgeranyl-bacteriochlorophyllide a reductase: BSY239_1278.
  Bacteriochlorophyllide a => Geranylgeranyl bacteriochlorophyllide a. Geranylgeranyl diphosphate + Bacteriochlorophyllide a <=> Geranylgeranyl bacteriochlorophyllide a + Diphosphate (R11514, EC 2.5.1.133). Catalysed by chlorophyll/bacteriochlorophyll a synthase: bchG.
  Geranylgeranyl bacteriochlorophyllide a => Bacteriochlorophyll a. Bacteriochlorophyll a + 3 NADP+ <=> Geranylgeranyl bacteriochlorophyllide a + 3 NADPH + 3 H+ (R11226, EC 1.3.1.111). Catalysed by geranylgeranyl diphosphate/geranylgeranyl-bacteriochlorophyllide a reductase: BSY239_1278.
  Chlorophyllide => 3-Hydroxyethylchlorophyllide a. Chlorophyllide + H2O <=> 3-Hydroxyethylchlorophyllide a (R09059, EC 4.2.1.165). Catalysed by 3-vinyl bacteriochlorophyllide hydratase: bchF.
  3-Hydroxyethylchlorophyllide a => 3-Hydroxyethylbacteriochlorophyllide a. 3-Hydroxyethylchlorophyllide a + 2 Reduced ferredoxin + ATP + H2O + 2 H+ <=> 3-Hydroxyethylbacteriochlorophyllide a + 2 Oxidized ferredoxin + ADP + Orthophosphate (R09060, EC 1.3.7.15). Catalysed by 3,8-divinyl chlorophyllide a/chlorophyllide a reductase subunit X: BSY239_1381; 3,8-divinyl chlorophyllide a/chlorophyllide a reductase subunit Y: bchY; 3,8-divinyl chlorophyllide a/chlorophyllide a reductase subunit Z: bchZ.
  Chlorophyllide b => Chlorophyll b. Chlorophyllide b + Phytyl diphosphate <=> Chlorophyll b + Diphosphate (R09067, EC 2.5.1.62). Catalysed by chlorophyll/bacteriochlorophyll a synthase: bchG.
  Protochlorophyllide => Chlorophyllide. Chlorophyllide + Oxidized ferredoxin + 2 ADP + 2 Orthophosphate <=> Protochlorophyllide + Reduced ferredoxin + 2 ATP + 2 H2O (R06282, EC 1.3.7.7). Catalysed by light-independent protochlorophyllide reductase subunit L: bchL (BSY239_1287); light-independent protochlorophyllide reductase subunit N: bchN (BSY239_1284); light-independent protochlorophyllide reductase subunit B: bchB (BSY239_1285).
  Divinyl chlorophyllide a => Chlorophyllide. Divinyl chlorophyllide a + NADPH + H+ <=> Chlorophyllide + NADP+ (R06272, EC 1.3.1.75). Catalysed by divinyl chlorophyllide a 8-vinyl-reductase: BSY239_1364.
  Divinylprotochlorophyllide => Protochlorophyllide. Divinylprotochlorophyllide + NADPH + H+ <=> Protochlorophyllide + NADP+ (R06896, EC 1.3.1.75). Catalysed by divinyl chlorophyllide a 8-vinyl-reductase: BSY239_1364.
  Fe2+ => Fe3+. Oxygen + 4 Fe2+ + 4 H+ <=> 4 Fe3+ + 2 H2O (R00078, EC 1.16.3.1). Catalysed by bacterioferritin: bfr (BSY239_4158), BSY239_804.
  Heme => Heme O. Heme + H2O + trans,trans-Farnesyl diphosphate <=> Heme O + Diphosphate (R07411, EC 2.5.1.141). Catalysed by heme o synthase: cyoE (BSY239_487).
  Heme O => Heme A. Heme O + H2O + 2 Acceptor <=> Heme A + 2 Reduced acceptor (R07412, EC 1.17.99.9). Catalysed by heme a synthase: BSY239_486.
  Heme => Biliverdin-IX-delta + Fe2+. Heme + 3 Reduced acceptor + 3 Oxygen <=> Biliverdin-IX-delta + CO + Fe2+ + 3 Acceptor + 3 H2O (R11816, EC 1.14.99.58). Catalysed by heme oxygenase (biliverdin-IX-beta and delta-forming): BSY239_2349.
  Heme => Biliverdin-IX-beta + Fe2+. Heme + 3 Reduced acceptor + 3 Oxygen <=> Biliverdin-IX-beta + CO + Fe2+ + 3 Acceptor + 3 H2O (R11817, EC 1.14.99.58). Catalysed by heme oxygenase (biliverdin-IX-beta and delta-forming): BSY239_2349.
  Cob(I)alamin => Cobamide coenzyme. ATP + Cob(I)alamin <=> Triphosphate + Cobamide coenzyme (R01492, EC 2.5.1.17). Catalysed by cob(I)alamin adenosyltransferase: BSY239_4030; cob(I)alamin adenosyltransferase: cobO.
  Cobinamide => Adenosyl cobinamide. ATP + Cobinamide <=> Triphosphate + Adenosyl cobinamide (R07268, EC 2.5.1.17). Catalysed by cob(I)alamin adenosyltransferase: BSY239_4030; cob(I)alamin adenosyltransferase: cobO.

## Modules complete in this genome
  Heme biosynthesis, plants and bacteria, glutamate => heme (M00121)
  Cobalamin biosynthesis, cobyrinate a,c-diamide => cobalamin (M00122)
